One subsystem of blankName (saracardoso/Metabolic_Models), a genome-scale metabolic model of Homo sapiens: 120 reactions and 134 genes.

1. MAR00738, EC 2.3.1.50
   H+ + palmitoyl-CoA + serine => 3-dehydrosphinganine + CO2 + CoA  (cytosol)
   Genes: SPTLC1 and SPTLC2 and SPTLC3
   Evidence: PMID 17023427, 9363775, 17331073, 11242114, 10722674, 12704216, 1317856

2. MAR00741, EC 1.1.1.102
   3-dehydrosphinganine + H+ + NADPH => NADP+ + sphinganine  (cytosol)
   Genes: KDSR
   Evidence: PMID 15328338, 1317856

3. MAR00744, EC 2.7.1.91
   ATP + sphinganine => ADP + H+ + sphinganine-1-phosphate  (cytosol)
   Genes: SPHK2 or DBP or SPHK1
   Evidence: PMID 10947957, 10751414, 10802064, 11410609, 2061324 Closed in the default model.

4. MAR00746, EC 3.1.3.4
   H2O + sphinganine-1-phosphate => Pi + sphinganine  (cytosol)
   Genes: PLPP1 or LPIN2 or LPIN3 or LPIN1 or PLPP2 or PLPP3
   Evidence: PMID 12411432, 12815058, 7575445 Closed in the default model.

5. MAR00750, EC 2.3.1.24
   sphinganine + acyl-CoA pool => CoA + dihydroceramide pool + H+  (cytosol)
   Genes: CERS4 or CERS5 or CERS2 or CERS3 or CERS6 or CERS1
   Evidence: PMID 16793762, 16100120, 18165233, 1317856, 9655376 Closed in the default model.

6. MAR00753, EC 3.5.1.23
   dihydroceramide pool + H2O <=> sphinganine + fatty acid pool  (cytosol)
   Genes: ACER3 or ASAH1 or ACER1 or ACER2 or ASAH2
   Evidence: PMID 12133002, 4475632, 5810070

7. MAR00754, EC 1.14.-.-
   dihydroceramide pool + H+ + NADPH + O2 => ceramide pool + 2 H2O + NADP+  (cytosol)
   Genes: DEGS1 or DEGS2
   Evidence: PMID 11937514, 9188692, 16137923, 9312549, 9677340, 8449895, 10880336, 10722759, 11937514, 8449895, 11937514, 10722759, 11937514, 8449895, 10880336, 10722759, 10880336

8. MAR00736, EC 2.7.8.27
   ceramide pool + PC-LD pool => 1,2-diacylglycerol-LD-PC pool + SM pool  (cytosol)
   Genes: SGMS2 or SGMS1
   Evidence: PMID 17449912, 14685263, 19233134, 4339164, 4817756, 17982138

9. MAR00795, EC 3.1.4.12
   H2O + SM pool => ceramide pool + H+ + phosphocholine  (cytosol)
   Genes: SMPD3 or SMPD2 or SMPD4 or SMPD1 or ENPP7
   Evidence: PMID 10823942, 12885774, 37279

10. MAR00758, EC 2.3.1.24
   ceramide pool + CoA + H+ => sphingosine + acyl-CoA pool  (cytosol)
   Genes: CERS4 or CERS5 or CERS2 or CERS3 or CERS6 or CERS1
   Evidence: PMID 17713573, 1317856, 9655376

11. MAR00773, EC 2.7.1.91
   ATP + sphingosine => ADP + H+ + sphingosine-1-phosphate  (cytosol)
   Genes: SPHK2 or DBP or SPHK1
   Evidence: PMID 10947957, 10751414, 10802064, 11410609, 2061324 Closed in the default model.

12. MAR00775, EC 3.1.3.4
   H2O + sphingosine-1-phosphate => Pi + sphingosine  (cytosol)
   Genes: PLPP1 or LPIN2 or LPIN3 or LPIN1 or PLPP2 or PLPP3
   Evidence: PMID 9705349 Closed in the default model.

13. MAR00779, EC 4.1.2.27
   sphingosine-1-phosphate => ethanolamine-phosphate + hexadecenal  (cytosol)
   Genes: SGPL1
   Evidence: PMID 18558101, 11018465, 2061324, 5432798

14. MAR00748, EC 4.1.2.27
   ethanolamine-phosphate + hexadecanal => sphinganine-1-phosphate  (cytosol)
   Genes: SGPL1
   Evidence: PMID 8558101, 11018465, 2061324, 5432798

15. MAR00781, EC 1.3.1.27
   H+ + hexadecenal + NADPH => hexadecanal + NADP+  (cytosol)

16. MAR00760, EC 2.7.1.138
   ATP + ceramide pool => ADP + ceramide-1P pool + H+  (cytosol)
   Genes: CERK
   Evidence: PMID 11956206

17. MAR00767, EC 3.1.3.4
   ceramide-1P pool + H2O => ceramide pool + Pi  (cytosol)
   Genes: PLPP1 or LPIN2 or PLPPR2 or PLPPR4 or PLPPR3 or LPIN3 or LPIN1 or PLPP2 or PLPP5 or PLPP3 or PLPP4
   Evidence: PMID 8403799

18. MAR00761, EC 2.4.1.80
   ceramide pool + UDP-glucose => glucosylceramide pool + H+ + UDP  (cytosol)
   Genes: UGCG
   Evidence: PMID 10856719

19. MAR00762, EC 3.2.1.45
   glucosylceramide pool + H2O => ceramide pool + glucose  (cytosol)
   Genes: GBA2 or GBA1 or GBA3
   Evidence: PMID 12133002, 4475632, 5810070

20. MAR08245
   H2O + SM pool => sphingosylphosphorylcholine + fatty acid pool  (cytosol) Closed in the default model.

21. MAR08246, EC 3.1.4.12
   H2O + sphingosylphosphorylcholine => H+ + phosphocholine + sphingosine  (cytosol)
   Genes: SMPD3 or SMPD2 or SMPD4 or SMPD1 or ENPP7

22. MAR08219
   dihydroceramide pool + NADP+ => ceramide pool + H+ + NADPH  (cytosol)
   Genes: DEGS1 or DEGS2

23. MAR08220
   dihydroceramide pool + FAD => ceramide pool + FADH2  (cytosol)
   Genes: DEGS1 or DEGS2

24. RE2675C
   dihydroceramide pool + H+ + NADH + O2 => ceramide pool + 2 H2O + NAD+  (cytosol)
   Evidence: PMID 10722759, 10880336, 11937514, 8449895 Closed in the default model.

25. MAR00763, EC 2.7.8.3
   CDP-choline + ceramide pool => CMP + H+ + SM pool  (endoplasmic reticulum)
   Evidence: PMID 10856719, 13610834 Closed in the default model.

26. MAR00783, EC 3.1.3.4
   H2O + sphingosine-1-phosphate => Pi + sphingosine  (extracellular)
   Genes: PLPP1 or PLPP2 or PLPP3
   Evidence: PMID 9705349

27. MAR08147, EC 2.4.1.-
   glucosylceramide pool + UDP-galactose => H+ + LacCer pool + UDP  (Golgi apparatus)
   Genes: B3GNT3 Closed in the default model.

28. MAR08148, EC 2.4.1.228
   LacCer pool + UDP-galactose => globotriaosylceramide + H+ + UDP  (Golgi apparatus)
   Genes: A4GALT

29. MAR08149, EC 2.4.1.79
   globotriaosylceramide + UDP-N-acetyl-D-galactosamine => globoside + H+ + UDP  (Golgi apparatus)
   Genes: B3GALNT1

30. MAR08150, EC 2.4.1.-
   globoside + UDP-galactose => galactosylgloboside + H+ + UDP  (Golgi apparatus)
   Genes: B3GALT5

31. MAR08151, EC 2.4.1.-
   galactosylgloboside + UDP-N-acetylglucosamine => glcnac-gal-globoside + H+ + UDP  (Golgi apparatus)
   Genes: B3GNT3 Closed in the default model.

32. MAR08152, EC 2.4.1.-
   glcnac-gal-globoside + UDP-galactose => gal-glcnac-gal-globoside + H+ + UDP  (Golgi apparatus)
   Genes: B3GNT3 Closed in the default model.

33. MAR08155, EC 2.4.99.4
   CMP-N-acetylneuraminate + galactosylgloboside => CMP + H+ + sialyl-galactosylgloboside  (Golgi apparatus)
   Genes: ST3GAL1 or ST3GAL4 or ST3GAL2

34. MAR08156, EC 2.4.99.-
   CMP-N-acetylneuraminate + sialyl-galactosylgloboside => CMP + H+ + sialyl(1,3)-sialyl(2,6)-galactosylgloboside  (Golgi apparatus)
   Genes: ST6GALNAC2 Closed in the default model.

35. MAR08159, EC 2.4.99.-
   CMP-N-acetylneuraminate + sialyl-galactosylgloboside => CMP + H+ + sialyl(2,3)-sialyl(2,6)-galactosylgloboside  (Golgi apparatus)
   Genes: ST6GALNAC2 Closed in the default model.

36. MAR08162, EC 2.4.99.8
   CMP-N-acetylneuraminate + sialyl-galactosylgloboside => CMP + disialylgalactosylgloboside + H+  (Golgi apparatus)
   Genes: ST8SIA1

37. MAR08221, EC 2.4.1.69
   galactosylgloboside + GDP-L-fucose => fucosyl-galactosylgloboside + GDP + H+  (Golgi apparatus)
   Genes: FUT1 or FUT2 Closed in the default model.

38. MAR08194, EC 2.4.1.-
   globoside + N-acetylgalactosamine => beta-GalNAc-globoside + H2O  (Golgi apparatus)
   Genes: B3GNT3 Closed in the default model.

39. MAR08198, EC 2.4.1.88
   globoside + UDP-N-acetyl-D-galactosamine => alpha-GalNAc-globoside + H+ + UDP  (Golgi apparatus)
   Genes: GBGT1

40. MAR08249, EC 2.4.1.-
   globotriaosylceramide + UDP-galactose => galthcrm heparan sulfate + H+ + UDP  (Golgi apparatus)
   Genes: B3GNT3 Closed in the default model.

41. MAR08250, EC 2.4.1.-
   galthcrm heparan sulfate + UDP-galactose => galgalthcrm heparan sulfate + H+ + UDP  (Golgi apparatus)
   Genes: B3GNT3 Closed in the default model.

42. MAR08251, EC 2.4.1.-
   galgalthcrm heparan sulfate + UDP-galactose => galgalgalthcrm heparan sulfate + H+ + UDP  (Golgi apparatus)
   Genes: B3GNT3 Closed in the default model.

43. MAR08165, EC 2.4.1.92
   LacCer pool + UDP-N-acetyl-D-galactosamine => GA2 + H+ + UDP  (Golgi apparatus)
   Genes: B4GALNT1 Closed in the default model.

44. MAR08166, EC 2.4.1.62
   GA2 + UDP-galactose => GA1 + H+ + UDP  (Golgi apparatus)
   Genes: B3GALT4

45. MAR08167, EC 2.4.99.4
   CMP-N-acetylneuraminate + GA1 => CMP + GM1b + H+  (Golgi apparatus)
   Genes: ST3GAL1 or ST3GAL4 or ST3GAL2

46. MAR08168, EC 2.4.99.-, 2.4.99.7
   CMP-N-acetylneuraminate + GM1b => CMP + GD1alpha + H+  (Golgi apparatus)
   Genes: ST6GALNAC5 or ST6GALNAC4 or ST6GALNAC6 or ST6GALNAC3 Closed in the default model.

47. MAR08169, EC 2.4.99.-
   CMP-N-acetylneuraminate + GD1alpha => CMP + GT1aalpha + H+  (Golgi apparatus)
   Genes: ST6GALNAC2 Closed in the default model.

48. MAR08170, EC 2.4.99.-
   CMP-N-acetylneuraminate + GT1aalpha => CMP + GQ1balpha + H+  (Golgi apparatus)
   Genes: ST6GALNAC2

49. MAR08171, EC 2.4.99.-
   CMP-N-acetylneuraminate + GM1b => CMP + GD1c + H+  (Golgi apparatus)
   Genes: ST8SIA5
   Evidence: PMID 9199191

50. MAR08172, EC 2.4.99.-
   CMP-N-acetylneuraminate + GA2 => CMP + GM2alpha + H+  (Golgi apparatus)
   Genes: ST6GALNAC2 Closed in the default model.

51. MAR08173, EC 2.4.1.-
   GM2alpha + UDP-galactose => GM1alpha + H+ + UDP  (Golgi apparatus)
   Genes: B3GNT3 Closed in the default model.

52. MAR08174, EC 2.4.99.-
   CMP-N-acetylneuraminate + GM1alpha => CMP + GD1beta + H+  (Golgi apparatus)
   Genes: ST6GALNAC2 Closed in the default model.

53. MAR08184, EC 2.4.99.9
   CMP-N-acetylneuraminate + LacCer pool => CMP + GM3 + H+  (Golgi apparatus)
   Genes: ST3GAL5

54. MAR08179
   CMP-N-acetylneuraminate + GM3 => CMP + GD3 + H+  (Golgi apparatus)
   Genes: ST8SIA1

55. MAR08180, EC 2.4.99.-
   CMP-N-acetylneuraminate + GD3 => CMP + GT3 + H+  (Golgi apparatus)
   Genes: ST8SIA5
   Evidence: PMID 9199191

56. MAR08192, EC 2.4.1.92
   GT3 + UDP-N-acetyl-D-galactosamine => GT2 + H+ + UDP  (Golgi apparatus)
   Genes: B4GALNT1

57. MAR08187, EC 2.4.1.62
   GT2 + UDP-galactose => GT1c + H+ + UDP  (Golgi apparatus)
   Genes: B3GALT4

58. MAR08176, EC 2.4.99.-
   CMP-N-acetylneuraminate + GT1c => CMP + GQ1c + H+  (Golgi apparatus)
   Genes: ST6GALNAC2

59. MAR08177, EC 2.4.99.-
   CMP-N-acetylneuraminate + GQ1c => CMP + GP1c + H+  (Golgi apparatus)
   Genes: ST8SIA5
   Evidence: PMID 1606358 Closed in the default model.

60. MAR08183, EC 2.4.99.-
   CMP-N-acetylneuraminate + GQ1c => CMP + GP1calpha + H+  (Golgi apparatus)
   Genes: ST8SIA5

61. MAR08228
   acetyl-CoA + GT3 => 9-O-acetylated-GT3 + CoA  (Golgi apparatus)
   Genes: SLC33A1

62. MAR08191, EC 2.4.1.92
   GD3 + UDP-N-acetyl-D-galactosamine => GD2 + H+ + UDP  (Golgi apparatus)
   Genes: B4GALNT1

63. MAR08186, EC 2.4.1.62
   GD2 + UDP-galactose => GD1b + H+ + UDP  (Golgi apparatus)
   Genes: B3GALT4

64. MAR08189, EC 2.4.99.4
   CMP-N-acetylneuraminate + GD1b => CMP + GT1b + H+  (Golgi apparatus)
   Genes: ST3GAL1 or ST3GAL4 or ST3GAL2

65. MAR08178, EC 2.4.99.-
   CMP-N-acetylneuraminate + GT1b => CMP + GQ1balpha + H+  (Golgi apparatus)
   Genes: ST6GALNAC6

66. MAR08181, EC 2.4.99.-
   CMP-N-acetylneuraminate + GT1b => CMP + GQ1b + H+  (Golgi apparatus)
   Genes: ST8SIA5
   Evidence: PMID 9199191 Closed in the default model.

67. MAR08226
   acetyl-CoA + GD3 => 9-O-acetylated-GD3 + CoA  (Golgi apparatus)
   Genes: SLC33A1

68. MAR08190, EC 2.4.1.92
   GM3 + UDP-N-acetyl-D-galactosamine => GM2 + H+ + UDP  (Golgi apparatus)
   Genes: B4GALNT1 Closed in the default model.

69. MAR08185, EC 2.4.1.62
   GM2 + UDP-galactose => GM1 + H+ + UDP  (Golgi apparatus)
   Genes: B3GALT4

70. MAR08188, EC 2.4.99.4
   CMP-N-acetylneuraminate + GM1 => CMP + GD1a + H+  (Golgi apparatus)
   Genes: ST3GAL1 or ST3GAL4 or ST3GAL2

71. MAR08175, EC 2.4.99.-
   CMP-N-acetylneuraminate + GD1a => CMP + GT1aalpha + H+  (Golgi apparatus)
   Genes: ST6GALNAC6

72. MAR08182, EC 2.4.99.-
   CMP-N-acetylneuraminate + GD1a => CMP + GT1a + H+  (Golgi apparatus)
   Genes: ST8SIA5
   Evidence: PMID 9199191 Closed in the default model.

73. MAR08197
   beta-GalNAc-globoside + H+ + UDP => globoside + UDP-N-acetyl-D-galactosamine  (lysosome) Closed in the default model.

74. MAR08201, EC 3.2.1.49
   alpha-GalNAc-globoside + H+ + UDP => globoside + UDP-N-acetyl-D-galactosamine  (lysosome)
   Genes: NAGA

75. MAR00786, EC 3.2.1.23
   H2O + LacCer pool => galactose + glucosylceramide pool  (lysosome)
   Genes: LCT and GLB1L and GLB1 and TMPPE Closed in the default model.

76. MAR08206, EC 2.8.2.11
   D-galactosyl-N-acylsphingosine + PAPS => H+ + PAP + sulfatide galactocerebroside  (Golgi apparatus)
   Genes: GAL3ST1

77. MAR08209
   H2O + sulfatide galactocerebroside => D-galactosyl-N-acylsphingosine + H+ + sulfate  (lysosome)
   Genes: ARSA

78. MAR08210, EC 3.2.1.46
   D-galactosyl-N-acylsphingosine + H2O => ceramide pool + galactose  (lysosome)
   Genes: GALC

79. MAR08211
   ceramide pool + H2O => sphingosine + fatty acid pool  (lysosome)
   Genes: ASAH1

80. MAR08212, EC 2.8.2.11
   digalactosylceramide + PAPS => digalactosylceramidesulfate + H+ + PAP  (Golgi apparatus)
   Genes: GAL3ST1 Closed in the default model.

81. MAR08217, EC 3.2.1.22
   digalactosylceramide + H2O => D-galactosyl-N-acylsphingosine + galactose  (lysosome)
   Genes: GLA

82. MAR08224
   acetyl-CoA + GD3 => 9-O-acetylated-GD3 + CoA  (cytosol)
   Genes: SLC33A1

83. MAR08227
   acetyl-CoA + GT3 => 9-O-acetylated-GT3 + CoA  (cytosol)
   Genes: SLC33A1

84. MAR08233, EC 3.1.3.-
   H2O + sphinganine-1-phosphate => Pi + sphinganine  (endoplasmic reticulum)
   Genes: SGPP1

85. MAR08235, EC 3.1.3.-
   H2O + sphingosine-1-phosphate => Pi + sphingosine  (endoplasmic reticulum)
   Genes: SGPP1

86. MAR08238, EC 4.1.2.27
   H2O + sphingosine-1-phosphate => ethanolamine-phosphate + H+ + palmitate  (endoplasmic reticulum)
   Genes: SGPL1

87. MAR08248, EC 2.4.1.80
   ceramide pool + UDP-glucose => glucosylceramide pool + H+ + UDP  (endoplasmic reticulum)
   Genes: UGCG

88. MAR00765, EC 2.4.1.-
   glucosylceramide pool + UDP-galactose => H+ + LacCer pool + UDP  (endoplasmic reticulum)
   Genes: GLT8D1 or B4GALT7 or PIGV or PIGB or POMGNT1 or B4GALT1 or UGGT2 or GALNTL5 or GALNT7 or B4GALT2 or A4GNT or B4GALT6 or PIGZ or GLT8D2 or B4GALT4 or GCNT7 or STT3A or UGGT1 or B4GALNT3 or PIGM or OGT or GBGT1 or B3GNT7 or B4GALT5 or B4GALT3 or B3GALT2 or B3GALNT2 or POGLUT1 or STT3B or B4GALNT2 or MGAT5B or B3GNT2 or B3GALT1 or FUT9 or POFUT3 or QTGAL or B3GNT4 or B3GNT5 or B3GNT8 or B3GNT3 or FUT7 or B4GALNT4 or B3GALT5 or B3GLCT or ALG1L1P or FUT4 or POFUT4 or B3GNT6 or GLT6D1 or MGAT4D or B3GNT9 or ALG1L2
   Evidence: PMID 10856719

89. Beta-1, 4 N-Acetylgalactosaminyltransferase, EC 2.4.1.92
   UDP-N-acetyl-D-galactosamine + Galactosyl Glucosyl Ceramide => GA2 + H+ + UDP  (Golgi apparatus)
   Genes: B4GALNT1
   Evidence: PMID 1601877, 8702839

90. Beta-Galactosidase, Lysosomal
   H2O + Ganglioside Gm1 => galactose + GM2  (lysosome)
   Genes: CTSA or GALNS or GLB1 or GM2A or PSAP or NEU1

91. Hexosaminidase A, Lysosomal
   GM2 + H2O => GM3 + N-acetylgalactosamine  (lysosome)
   Genes: HEXB and GM2A and HEXA

92. Sialidase, Lysosomal (Neu1)
   GM3 + H2O => N-acetylneuraminate + Galactosyl Glucosyl Ceramide  (lysosome)
   Genes: CTSA and GALNS and GLB1 and NEU1

93. Beta-Galactosidase, Lysosomal
   H2O + GA1 => galactose + GA2  (lysosome)
   Genes: CTSA or GALNS or GLB1 or GM2A or PSAP or NEU1

94. Hexosaminidase A;Lysosomal Or Hexosaminidase B;Lysosomal
   H2O + GA2 => N-acetylgalactosamine + Galactosyl Glucosyl Ceramide  (lysosome)
   Genes: (HEXB and GM2A and HEXA) or (HEXB and GM2A)

95. Beta-Galactosidase, Lysosomal
   H2O + GD1b => galactose + GD2  (lysosome)
   Genes: GLB1

96. Hexosaminidase A, Lysosomal
   H2O + GD2 => N-acetylgalactosamine + GD3  (lysosome)
   Genes: HEXB and HEXA

97. Alpha-Galactosidase, Lysosomal
   globotriaosylceramide + H2O => galactose + Galactosyl Glucosyl Ceramide  (lysosome)
   Genes: GLA and PSAP

98. Sialidase, Cytosol (Neu2)
   GD1a + H2O => N-acetylneuraminate + Ganglioside Gm1  (cytosol)
   Genes: NEU2 Closed in the default model.

99. Sialidase, Cytosol (Neu2)
   H2O + Ganglioside Gm1 => GA1 + N-acetylneuraminate  (cytosol)
   Genes: NEU2

100. Sialidase, Cytosol (Neu2)
   GD1b + H2O => N-acetylneuraminate + Ganglioside Gm1  (cytosol)
   Genes: NEU2

101. Sialidase, Plasma Membrane (Neu3)
   GD1c + H2O => N-acetylneuraminate + GM1b  (extracellular) Closed in the default model.

102. Sialidase, Plasma Membrane (Neu3)
   H2O + GM1b => N-acetylneuraminate + GA1  (extracellular)
   Genes: NEU3 Closed in the default model.

103. Sialidase, Plasma Membrane (Neu3)
   H2O + GD1a => N-acetylneuraminate + Ganglioside Gm1  (extracellular)
   Genes: NEU3 Closed in the default model.

104. Sialidase, Plasma Membrane (Neu3)
   GQ1b + H2O => N-acetylneuraminate + GT1b  (extracellular)
   Genes: NEU3 Closed in the default model.

105. Sialidase, Plasma Membrane (Neu3)
   H2O + GT1b => N-acetylneuraminate + GD1b  (extracellular)
   Genes: NEU3 Closed in the default model.

106. Sialidase, Plasma Membrane (Neu3)
   H2O + GD1b => N-acetylneuraminate + Ganglioside Gm1  (extracellular)
   Genes: NEU3 Closed in the default model.

107. Sialidase, Plasma Membrane (Neu3)
   H2O + GD2 => GM2 + N-acetylneuraminate  (extracellular)
   Genes: NEU3 Closed in the default model.

108. Hexosaminidase A, Plasma Membrane
   H2O + GM2 => N-acetylgalactosamine + GM3  (extracellular)
   Genes: HEXB and GM2A and HEXA

109. Sialidase, Plasma Membrane (Neu3)
   H2O + GM3 => N-acetylneuraminate + Galactosyl Glucosyl Ceramide  (extracellular)
   Genes: NEU3 Closed in the default model.

110. Beta-Galactosidase, Plasma Membrane
   H2O + Galactosyl Glucosyl Ceramide => galactose + glucosylceramide pool  (extracellular)
   Genes: GLB1

111. MAR00766, EC 3.2.1.23
   galactose + glucosylceramide pool => H2O + LacCer pool  (extracellular)
   Genes: LCT or GLB1L or GLB1
   Evidence: PMID 12133002, 4475632, 5810070

112. Beta-Glucosidase, Plasma Membrane (Gba2)
   glucosylceramide pool + H2O => glucose + ceramide pool  (extracellular)
   Genes: GBA2

113. Ceramide Diffusion
   ceramide pool [extracellular] => ceramide pool [cytosol] Closed in the default model.

114. Sphingomyelin Synthase 2
   PC-LD pool + ceramide pool => SM pool + 1,2-diacylglycerol-LD-PC pool  (extracellular)
   Genes: SGMS2 Closed in the default model.

115. Alpha-N-Acetylneuraminate Alpha-2, 8-Sialyltransferase
   GM3 + CMP-N-acetylneuraminate => CMP + H+ + GD3  (extracellular)
   Genes: ST8SIA4

116. Sialidase, Plasma Membrane (Neu3)
   H2O + GD3 => N-acetylneuraminate + GM3  (extracellular)
   Genes: NEU3 Closed in the default model.

117. MAR00735, EC 2.7.8.27
   ceramide pool + PC-LD pool => SM pool + 1,2-diacylglycerol-LD-PC pool  (Golgi apparatus)
   Genes: SGMS2 or SGMS1
   Evidence: PMID 17449912, 14976195, 14685263, 4339164, 4817756

118. MAR08242, EC 3.1.4.12
   H2O + SM pool => ceramide pool + H+ + phosphocholine  (Golgi apparatus)
   Genes: SMPD3

119. Sphingomyelin Synthase
   ceramide pool + PC-LD pool => SM pool + 1,2-diacylglycerol-LD-PC pool  (nucleus)

120. Neutral Sphingomyelinase
   H2O + SM pool => H+ + ceramide pool + phosphocholine  (nucleus)
   Genes: SMPD3

Subsystem: Sphingolipid metabolism